A KEGG organism pathway
Organism: Methylomagnum ishizawai (Prokaryotes > Bacteria > other Gammaproteobacteria > Methylomagnum) (part 7 of 7)
The steps and any description are KEGG's general ones. This genome's genes are matched to them by orthology.

Further reactions
O-Acetyl-L-serine <=> S-Sulfo-L-cysteine. O-Acetyl-L-serine + Thiosulfate <=> S-Sulfo-L-cysteine + Acetate (R03132, EC 2.5.1.144). Catalysed by S-sulfo-L-cysteine synthase (O-acetyl-L-serine-dependent): cysM (MishRS11D_16830).
Naringenin <=> Naringenin 7-O-beta-D-glucoside. Naringenin 7-O-beta-D-glucoside + H2O <=> Naringenin + beta-D-Glucose (R13081, EC 3.2.1.21). Catalysed by beta-glucosidase: MishRS11D_35480.
(S)-4-Hydroxymandelonitrile <=> Dhurrin. Dhurrin + H2O <=> (S)-4-Hydroxymandelonitrile + beta-D-Glucose (R10035, EC 3.2.1.21). Catalysed by beta-glucosidase: MishRS11D_35480.
Reduced FMN <=> FMN. Reduced FMN + NADP+ <=> FMN + NADPH + H+ (R05706, EC 1.5.1.38). Catalysed by FMN reductase: MishRS11D_00910.
Reduced FMN <=> Prenylated FMNH2. Dimethylallyl phosphate + Reduced FMN <=> Prenylated FMNH2 + Orthophosphate (R11225, EC 2.5.1.129). Catalysed by flavin prenyltransferase: ubiX.
5,6,7,8-Tetrahydromethanopterin + Formaldehyde <=> 5,10-Methylenetetrahydromethanopterin. 5,6,7,8-Tetrahydromethanopterin + Formaldehyde <=> 5,10-Methylenetetrahydromethanopterin + H2O (R08058, EC 4.2.1.147). Catalysed by 5,6,7,8-tetrahydromethanopterin hydro-lyase: MishRS11D_40160.
Molybdoenzyme molybdenum cofactor <=> Guanylyl molybdenum cofactor. Molybdoenzyme molybdenum cofactor + GTP <=> Guanylyl molybdenum cofactor + Diphosphate (R11581, EC 2.7.7.77). Catalysed by molybdenum cofactor guanylyltransferase: mobA (MishRS11D_23730).
Molybdoenzyme molybdenum cofactor <=> Cytidylyl molybdenum cofactor. Molybdoenzyme molybdenum cofactor + CTP <=> Cytidylyl molybdenum cofactor + Diphosphate (R11582, EC 2.7.7.76). Catalysed by molybdenum cofactor cytidylyltransferase: MishRS11D_15360.
5-Oxoproline <=> L-Glutamate. ATP + 5-Oxoproline + 2 H2O <=> ADP + Orthophosphate + L-Glutamate (R00251, EC 3.5.2.9). Catalysed by 5-oxoprolinase (ATP-hydrolysing): oplaH (MishRS11D_03590).
Propanoate <=> Propanoyl-CoA. ATP + Propanoate + CoA <=> AMP + Diphosphate + Propanoyl-CoA (R00925, EC 6.2.1.1). Catalysed by acetyl-CoA synthetase: acsA2.
Propanoate <=> Propanoyl phosphate. ATP + Propanoate <=> ADP + Propanoyl phosphate (R01353, EC 2.7.2.1). Catalysed by acetate kinase: ackA.
D-Tagatose 6-phosphate <=> D-Tagatose 1,6-bisphosphate. D-Tagatose 6-phosphate + ATP <=> D-Tagatose 1,6-bisphosphate + ADP (R03236, EC 2.7.1.144). Catalysed by tagatose 6-phosphate kinase: MishRS11D_33460.
myo-Inositol 4-phosphate <=> myo-Inositol. myo-Inositol 4-phosphate + H2O <=> myo-Inositol + Orthophosphate (R01186, EC 3.1.3.25). Catalysed by myo-inositol-1(or 4)-monophosphatase: suhB, MishRS11D_36400.
Glycerone <=> Glycerone phosphate. Phosphoenolpyruvate + Glycerone <=> Pyruvate + Glycerone phosphate (R01012, EC 2.7.1.121). Catalysed by phosphoenolpyruvate---glycerone phosphotransferase subunit DhaK: MishRS11D_02090; phosphoenolpyruvate---glycerone phosphotransferase subunit DhaL: MishRS11D_02080.
N-Carbamoylputrescine <=> Putrescine. N-Carbamoylputrescine + H2O <=> Putrescine + CO2 + Ammonia (R01152, EC 3.5.1.53). Catalysed by N-carbamoylputrescine amidase: aguB (MishRS11D_11220).
4-Aminobutyraldehyde <=> 4-Aminobutanoate. 4-Aminobutyraldehyde + NADP+ + H2O <=> 4-Aminobutanoate + NADPH + H+ (R01986, EC 1.2.1.3). Catalysed by aldehyde dehydrogenase (NAD+): MishRS11D_14580.
4-Aminobutyraldehyde <=> 4-Aminobutanoate. 4-Aminobutyraldehyde + NAD+ + H2O <=> 4-Aminobutanoate + NADH + H+ (R02549, EC 1.2.1.3). Catalysed by aldehyde dehydrogenase (NAD+): MishRS11D_14580.
Carboxyspermidine <=> Spermidine. Carboxyspermidine <=> Spermidine + CO2 (R09081, EC 4.1.1.96). Catalysed by carboxynorspermidine decarboxylase: MishRS11D_29700.
3'-Phosphoadenylyl sulfate <=> Adenylyl sulfate. 3'-Phosphoadenylyl sulfate + H2O <=> Adenylyl sulfate + Orthophosphate (R00508, EC 3.1.3.7). Catalysed by 3'(2'), 5'-bisphosphate nucleotidase: MishRS11D_21140.
UDP-L-arabinose <=> UDP-L-arabinofuranose (R09009, EC 5.4.99.9). Catalysed by UDP-galactopyranose mutase: MishRS11D_18080, MishRS11D_41730.
sn-Glycerol 3-phosphate <=> Glycerone phosphate. sn-Glycerol 3-phosphate + NAD+ <=> Glycerone phosphate + NADH + H+ (R00842, EC 1.1.1.94). Catalysed by glycerol-3-phosphate dehydrogenase (NAD(P)+): gpsA (MishRS11D_10200).
sn-Glycerol 3-phosphate <=> Glycerone phosphate. sn-Glycerol 3-phosphate + NADP+ <=> Glycerone phosphate + NADPH + H+ (R00844, EC 1.1.1.94). Catalysed by glycerol-3-phosphate dehydrogenase (NAD(P)+): gpsA.
sn-Glycerol 3-phosphate <=> Glycerol. ATP + Glycerol <=> ADP + sn-Glycerol 3-phosphate (R00847, EC 2.7.1.30). Catalysed by glycerol kinase: glpK (MishRS11D_21630).
sn-Glycerol 3-phosphate <=> 1-Acyl-sn-glycerol 3-phosphate. Acyl phosphate + sn-Glycerol 3-phosphate <=> 1-Acyl-sn-glycerol 3-phosphate + Orthophosphate (R12241, EC 2.3.1.275). Catalysed by acyl phosphate:glycerol-3-phosphate acyltransferase: plsY (MishRS11D_37690).
1,2-Diacyl-sn-glycerol <=> Phosphatidate. ATP + 1,2-Diacyl-sn-glycerol <=> ADP + Phosphatidate (R02240, EC 2.7.1.107). Catalysed by diacylglycerol kinase (ATP): dgkA (MishRS11D_40840).
3-(Methylthio)propanoate <=> 1,2-Dihydroxy-5-(methylthio)pent-1-en-3-one. 1,2-Dihydroxy-5-(methylthio)pent-1-en-3-one + Oxygen <=> 3-(Methylthio)propanoate + Formate + CO (R07363, EC 1.13.11.53). Catalysed by 1,2-dihydroxy-3-keto-5-methylthiopentene dioxygenase: mtnD.
Ethanolamine <=> Acetaldehyde. Ethanolamine <=> Acetaldehyde + Ammonia (R00749, EC 4.3.1.7). Catalysed by ethanolamine ammonia-lyase large subunit: eutB (MishRS11D_13650); ethanolamine ammonia-lyase small subunit: eutC (MishRS11D_13660).
CDP-diacylglycerol <=> Phosphatidylglycerophosphate. CDP-diacylglycerol + sn-Glycerol 3-phosphate <=> CMP + Phosphatidylglycerophosphate (R01801, EC 2.7.8.5). Catalysed by CDP-diacylglycerol---glycerol-3-phosphate 3-phosphatidyltransferase: pgsA (MishRS11D_28610).
Phosphatidylglycerophosphate <=> Phosphatidylglycerol. Phosphatidylglycerophosphate + H2O <=> Phosphatidylglycerol + Orthophosphate (R02029, EC 3.1.3.27). Catalysed by phosphatidylglycerophosphatase A: MishRS11D_25760.
CDP-diacylglycerol + Phosphatidylglycerol <=> Cardiolipin. Phosphatidylglycerol + CDP-diacylglycerol <=> Cardiolipin + CMP (R02030, EC 2.7.8.41). Catalysed by cardiolipin synthase (CMP-forming): MishRS11D_22410.
D-Glucose 6-phosphate <=> D-Glucose. ATP + D-Glucose <=> ADP + D-Glucose 6-phosphate (R00299, EC 2.7.1.2). Catalysed by glucokinase: glk.
D-Glucose 6-phosphate <=> D-Fructose 6-phosphate (R00771, EC 5.3.1.9). Catalysed by glucose-6-phosphate isomerase: pgi.
D-Ornithine <=> 5-Amino-2-oxopentanoic acid. D-Ornithine + 2-Oxo acid <=> 5-Amino-2-oxopentanoic acid + D-Amino acid (R02459, EC 2.6.1.21). Catalysed by D-alanine transaminase: MishRS11D_39960.
Glutathione <=> Cys-Gly. Glutathione + H2O <=> Cys-Gly + L-Glutamate (R00494, EC 3.4.19.13). Catalysed by gamma-glutamyltranspeptidase / glutathione hydrolase: MishRS11D_32050.
Cys-Gly <=> Glycine + L-Cysteine. Cys-Gly + H2O <=> L-Cysteine + Glycine (R00899, EC 3.4.11.1, 3.4.11.2). Catalysed by leucyl aminopeptidase: pepA2 (MishRS11D_18420); aminopeptidase N: pepN (MishRS11D_21790).
Glutathione <=> (5-L-Glutamyl)-L-amino acid. Glutathione + L-Amino acid <=> Cys-Gly + (5-L-Glutamyl)-L-amino acid (R01262, EC 2.3.2.2). Catalysed by gamma-glutamyltranspeptidase / glutathione hydrolase: MishRS11D_32050.
Glutathione <=> R-S-Glutathione. RX + Glutathione <=> Halide + R-S-Glutathione (R03522, EC 2.5.1.18). Catalysed by glutathione S-transferase: MishRS11D_29650, MishRS11D_32810, MishRS11D_43580.
R-S-Glutathione <=> R-S-Cysteinylglycine. R-S-Glutathione + H2O <=> R-S-Cysteinylglycine + L-Glutamate (R03916, EC 2.3.2.2). Catalysed by gamma-glutamyltranspeptidase / glutathione hydrolase: MishRS11D_32050.
R-S-Cysteinylglycine <=> S-Substituted L-cysteine. R-S-Cysteinylglycine + H2O <=> S-Substituted L-cysteine + Glycine (R04951, EC 3.4.11.1, 3.4.11.2). Catalysed by leucyl aminopeptidase: pepA2; aminopeptidase N: pepN.
Glutathione disulfide <=> Glutathione. Hydrogen peroxide + 2 Glutathione <=> Glutathione disulfide + 2 H2O (R00274, EC 1.11.1.9). Catalysed by glutathione peroxidase: MishRS11D_32820, MishRS11D_35430.
Glutathione disulfide <=> Glutathione. 2 Glutathione + ROOH <=> Glutathione disulfide + H2O + ROH (R12578, EC 1.11.1.27). Catalysed by glutaredoxin/glutathione-dependent peroxiredoxin: MishRS11D_45110.
Peptide <=> L-Proline. Peptide + H2O <=> L-Proline + Peptide (R00135, EC 3.4.11.5). Catalysed by proline iminopeptidase: pip (MishRS11D_11850).
L-Asparagine <=> L-Aspartate. ATP + L-Aspartate + L-Glutamine + H2O <=> AMP + Diphosphate + L-Asparagine + L-Glutamate (R00578, EC 6.3.5.4). Catalysed by asparagine synthase (glutamine-hydrolysing): MishRS11D_06750, MishRS11D_14030, asnB (MishRS11D_17380), MishRS11D_33270, MishRS11D_37410, MishRS11D_42770.
ITP <=> IMP. ITP + H2O <=> IMP + Diphosphate (R00720, EC 3.6.1.66). Catalysed by XTP/dITP diphosphohydrolase: MishRS11D_36610; nucleoside triphosphate diphosphatase: MishRS11D_05100.
ITP <=> IDP. ATP + IDP <=> ADP + ITP (R00722, EC 2.7.4.6). Catalysed by nucleoside-diphosphate kinase: ndk.
Ethanol <=> Acetaldehyde. Ethanol + NADP+ <=> Acetaldehyde + NADPH + H+ (R00746, EC 1.1.1.2). Catalysed by alcohol dehydrogenase (NADP+): adhC1 (MishRS11D_37970).
ADP-ribose <=> D-Ribose 5-phosphate. ADP-ribose + H2O <=> AMP + D-Ribose 5-phosphate (R01054, EC 3.6.1.13, 3.6.1.-). Catalysed by ADP-ribose diphosphatase: nudF (MishRS11D_30250).
Acyl-[acyl-carrier protein] <=> trans-2,3-Dehydroacyl-[acyl-carrier protein]. Acyl-[acyl-carrier protein] + NADP+ <=> trans-2,3-Dehydroacyl-[acyl-carrier protein] + NADPH + H+ (R01404, EC 1.3.1.10). Catalysed by enoyl-[acyl-carrier protein] reductase I: MishRS11D_08180.
1,4-beta-D-Xylan <=> D-Xylose. D-Xylose + 1,4-beta-D-Xylan <=> 1,4-beta-D-Xylan + H2O (R01433, EC 3.2.1.37). Catalysed by xylan 1,4-beta-xylosidase: xynB2 (MishRS11D_43490).
D-Xylose <=> D-Xylonolactone. D-Xylose + NAD+ <=> D-Xylonolactone + NADH + H+ (R01429, EC 1.1.1.121, 1.1.1.175). Catalysed by D-xylose 1-dehydrogenase (NADP+, D-xylono-1,5-lactone-forming): socC (MishRS11D_44800).
D-Xylose <=> D-Xylonolactone. D-Xylose + NADP+ <=> D-Xylonolactone + NADPH + H+ (R01430, EC 1.1.1.179). Catalysed by D-xylose 1-dehydrogenase (NADP+, D-xylono-1,5-lactone-forming): socC.
Cob(I)alamin <=> Cobamide coenzyme. ATP + Cob(I)alamin <=> Triphosphate + Cobamide coenzyme (R01492, EC 2.5.1.17). Catalysed by cob(I)alamin adenosyltransferase: MishRS11D_11680.
Deoxycytidine <=> dCMP. dCMP + H2O <=> Deoxycytidine + Orthophosphate (R01664, EC 3.1.3.5). Catalysed by 5'-nucleotidase: MishRS11D_16540, MishRS11D_19580; 5'/3'-nucleotidase: surE.
(R)-S-Lactoylglutathione <=> (R)-Lactate. (R)-S-Lactoylglutathione + H2O <=> Glutathione + (R)-Lactate (R01736, EC 3.1.2.6). Catalysed by hydroxyacylglutathione hydrolase: MishRS11D_09750, gloB (MishRS11D_29900).
O-Acetyl-L-homoserine <=> L-Homoserine. Acetyl-CoA + L-Homoserine <=> CoA + O-Acetyl-L-homoserine (R01776, EC 2.3.1.31). Catalysed by homoserine O-succinyltransferase/O-acetyltransferase: MishRS11D_20860.
Imidazole-4-acetaldehyde <=> Imidazole-4-acetate. Imidazole-4-acetaldehyde + NAD+ + H2O <=> Imidazole-4-acetate + NADH + H+ (R04065, EC 1.2.1.3). Catalysed by aldehyde dehydrogenase (NAD+): MishRS11D_14580.
Nicotinamide-beta-riboside <=> Nicotinamide D-ribonucleotide. Nicotinamide D-ribonucleotide + H2O <=> Nicotinamide-beta-riboside + Orthophosphate (R02323, EC 3.1.3.5). Catalysed by 5'-nucleotidase: MishRS11D_16540, MishRS11D_19580; 5'/3'-nucleotidase: surE.
Nicotinamide D-ribonucleotide <=> NAD+. NAD+ + H2O <=> AMP + Nicotinamide D-ribonucleotide (R00103, EC 3.6.1.9). Catalysed by nucleoside triphosphate diphosphatase: MishRS11D_05100.
Nicotinamide D-ribonucleotide <=> NAD+. ATP + Nicotinamide D-ribonucleotide <=> Diphosphate + NAD+ (R00137, EC 2.7.7.18). Catalysed by nicotinate-nucleotide adenylyltransferase: nadD.
Nicotinamide D-ribonucleotide <=> Nicotinamide. Nicotinamide D-ribonucleotide + Diphosphate <=> Nicotinamide + 5-Phospho-alpha-D-ribose 1-diphosphate (R01271, EC 2.4.2.12). Catalysed by nicotinamide phosphoribosyltransferase: pbeF (MishRS11D_10020).
Nicotinamide D-ribonucleotide <=> Nicotinate D-ribonucleotide. Nicotinamide D-ribonucleotide + H2O <=> Nicotinate D-ribonucleotide + Ammonia (R02322, EC 3.5.1.42). Catalysed by nicotinamide-nucleotide amidase: ygaD (MishRS11D_18690).
Deoxyuridine <=> dUMP. dUMP + H2O <=> Deoxyuridine + Orthophosphate (R02102, EC 3.1.3.5). Catalysed by 5'-nucleotidase: MishRS11D_16540, MishRS11D_19580; 5'/3'-nucleotidase: surE.
(R)-S-Lactoylglutathione <=> Methylglyoxal. (R)-S-Lactoylglutathione <=> Glutathione + Methylglyoxal (R02530, EC 4.4.1.5). Catalysed by lactoylglutathione lyase: gloA (MishRS11D_31900).
beta-D-Fructose 6-phosphate <=> alpha-D-Glucose 6-phosphate. alpha-D-Glucose 6-phosphate <=> beta-D-Fructose 6-phosphate (R02740, EC 5.3.1.9). Catalysed by glucose-6-phosphate isomerase: pgi.
3-Oxoacyl-[acyl-carrier protein] <=> (3R)-3-Hydroxyacyl-[acyl-carrier protein]. (3R)-3-Hydroxyacyl-[acyl-carrier protein] + NADP+ <=> 3-Oxoacyl-[acyl-carrier protein] + NADPH + H+ (R02767, EC 1.1.1.100). Catalysed by 3-oxoacyl-[acyl-carrier protein] reductase: fabG_1, fabG_2.
(3R)-3-Hydroxyacyl-[acyl-carrier protein] <=> trans-2,3-Dehydroacyl-[acyl-carrier protein]. (3R)-3-Hydroxyacyl-[acyl-carrier protein] <=> trans-2,3-Dehydroacyl-[acyl-carrier protein] + H2O (R10208, EC 4.2.1.59). Catalysed by 3-hydroxyacyl-[acyl-carrier protein] dehydratase / trans-2-decenoyl-[acyl-carrier protein] isomerase: fabA; 3-hydroxyacyl-[acyl-carrier-protein] dehydratase: fabZ.
UDP-N-acetylmuramoyl-L-alanine <=> UDP-N-acetylmuramoyl-L-alanyl-D-glutamate. ATP + UDP-N-acetylmuramoyl-L-alanine + D-Glutamate <=> ADP + Orthophosphate + UDP-N-acetylmuramoyl-L-alanyl-D-glutamate (R02783, EC 6.3.2.9). Catalysed by UDP-N-acetylmuramoylalanine--D-glutamate ligase: murD (MishRS11D_06380).
UDP-N-acetylmuramoyl-L-alanyl-gamma-D-glutamyl-L-lysine <=> UDPMurNAc(oyl-L-Ala-D-gamma-Glu-L-Lys-D-Ala-D-Ala). ATP + UDP-N-acetylmuramoyl-L-alanyl-gamma-D-glutamyl-L-lysine + D-Alanyl-D-alanine <=> ADP + Orthophosphate + UDPMurNAc(oyl-L-Ala-D-gamma-Glu-L-Lys-D-Ala-D-Ala) (R04573, EC 6.3.2.10). Catalysed by UDP-N-acetylmuramoyl-tripeptide--D-alanyl-D-alanine ligase: murF.
UDPMurNAc(oyl-L-Ala-D-gamma-Glu-L-Lys-D-Ala-D-Ala) <=> MurAc(oyl-L-Ala-D-gamma-Glu-L-Lys-D-Ala-D-Ala)-diphospho-undecaprenol. UDPMurNAc(oyl-L-Ala-D-gamma-Glu-L-Lys-D-Ala-D-Ala) + di-trans,poly-cis-Undecaprenyl phosphate <=> UMP + MurAc(oyl-L-Ala-D-gamma-Glu-L-Lys-D-Ala-D-Ala)-diphospho-undecaprenol (R05629, EC 2.7.8.13). Catalysed by phospho-N-acetylmuramoyl-pentapeptide-transferase: mraY.
MurAc(oyl-L-Ala-D-gamma-Glu-L-Lys-D-Ala-D-Ala)-diphospho-undecaprenol <=> Undecaprenyl-diphospho-N-acetylmuramoyl-(N-acetylglucosamine)-L-alanyl-gamma-D-glutamyl-L-lysyl-D-alanyl-D-alanine. MurAc(oyl-L-Ala-D-gamma-Glu-L-Lys-D-Ala-D-Ala)-diphospho-undecaprenol + UDP-N-acetyl-alpha-D-glucosamine <=> Undecaprenyl-diphospho-N-acetylmuramoyl-(N-acetylglucosamine)-L-alanyl-gamma-D-glutamyl-L-lysyl-D-alanyl-D-alanine + UDP (R05662, EC 2.4.1.227). Catalysed by UDP-N-acetylglucosamine--N-acetylmuramyl-(pentapeptide) pyrophosphoryl-undecaprenol N-acetylglucosamine transferase: murG.
XTP <=> Xanthosine 5'-phosphate. XTP + H2O <=> Xanthosine 5'-phosphate + Diphosphate (R02720, EC 3.6.1.66). Catalysed by XTP/dITP diphosphohydrolase: MishRS11D_36610.
Pantetheine <=> Pantetheine 4'-phosphate. ATP + Pantetheine <=> ADP + Pantetheine 4'-phosphate (R02971, EC 2.7.1.33). Catalysed by type III pantothenate kinase: coaX.
UDP-N-acetylmuramoyl-L-alanine <=> UDP-N-acetylmuramate. ATP + UDP-N-acetylmuramate + L-Alanine <=> ADP + Orthophosphate + UDP-N-acetylmuramoyl-L-alanine (R03193, EC 6.3.2.8). Catalysed by UDP-N-acetylmuramate--alanine ligase: murC (MishRS11D_06350).
4-Trimethylammoniobutanal <=> 4-Trimethylammoniobutanoate. 4-Trimethylammoniobutanal + NAD+ + H2O <=> 4-Trimethylammoniobutanoate + NADH + H+ (R03283, EC 1.2.1.3). Catalysed by aldehyde dehydrogenase (NAD+): MishRS11D_14580.
3'-AMP <=> Adenosine. 3'-AMP + H2O <=> Adenosine + Orthophosphate (R01562, EC 3.1.3.6). Catalysed by 5'/3'-nucleotidase: surE.
3'-UMP <=> Uridine. 3'-UMP + H2O <=> Uridine + Orthophosphate (R01877, EC 3.1.3.6). Catalysed by 5'/3'-nucleotidase: surE.
Carbamate <=> Carbamoyl phosphate. ATP + Carbamate <=> ADP + Carbamoyl phosphate (R01395, EC 6.3.5.5). Catalysed by carbamoyl-phosphate synthase large subunit: MishRS11D_28350; carbamoyl-phosphate synthase small subunit: carA.
D-Allose 6-phosphate <=> D-Allulose 6-phosphate (R09030, EC 5.3.1.6). Catalysed by ribose 5-phosphate isomerase B: rpiB.
L-Selenocysteine <=> L-Alanine + Hydrogen selenide. L-Selenocysteine + Reduced acceptor <=> Hydrogen selenide + L-Alanine + Acceptor (R03599, EC 4.4.1.16). Catalysed by cysteine desulfurase / selenocysteine lyase: MishRS11D_15900, MishRS11D_20070.
5,6-Dihydroxyindole <=> Indole-5,6-quinone. 2 5,6-Dihydroxyindole + Oxygen <=> 2 Indole-5,6-quinone + 2 H2O (R04884, EC 1.14.18.1). Catalysed by tyrosinase: MishRS11D_11940, MishRS11D_27280.
Phylloquinone <=> Phylloquinol. Phylloquinone + NADH + H+ <=> Phylloquinol + NAD+ (R03816, EC 1.6.5.2). Catalysed by NAD(P)H dehydrogenase (quinone): MishRS11D_13440.
Glutaminyl-tRNA <=> L-Glutamyl-tRNA(Gln). Glutaminyl-tRNA + L-Glutamate + Orthophosphate + ADP <=> L-Glutamyl-tRNA(Gln) + L-Glutamine + ATP + H2O (R03905, EC 6.3.5.7). Catalysed by aspartyl-tRNA(Asn)/glutamyl-tRNA(Gln) amidotransferase subunit A: gatA (MishRS11D_37010); aspartyl-tRNA(Asn)/glutamyl-tRNA(Gln) amidotransferase subunit B: gatB (MishRS11D_36980).
L-Glutamyl-tRNA(Gln) <=> L-Glutamate. ATP + L-Glutamate + tRNA(Gln) <=> AMP + Diphosphate + L-Glutamyl-tRNA(Gln) (R03651, EC 6.1.1.24). Catalysed by nondiscriminating glutamyl-tRNA synthetase: gltX2.
3'-CMP <=> Cytidine. 3'-CMP + H2O <=> Cytidine + Orthophosphate (R02370, EC 3.1.3.6). Catalysed by 5'/3'-nucleotidase: surE.
O-1-Alk-1-enyl-2-acyl-sn-glycero-3-phosphoethanolamine <=> 1-Alkenyl-2-acylglycerol. O-1-Alk-1-enyl-2-acyl-sn-glycero-3-phosphoethanolamine + H2O <=> 1-Alkenyl-2-acylglycerol + Ethanolamine phosphate (R07381, EC 3.1.4.3). Catalysed by phospholipase C: MishRS11D_29490.
Phenylpropanoate <=> cis-3-(Carboxy-ethyl)-3,5-cyclo-hexadiene-1,2-diol. Phenylpropanoate + Oxygen + NADH + H+ <=> cis-3-(Carboxy-ethyl)-3,5-cyclo-hexadiene-1,2-diol + NAD+ (R06782, EC 1.14.12.19). Catalysed by 3-phenylpropionate/trans-cinnamate dioxygenase ferredoxin component: nirD_3.
5-Hydroxyindoleacetaldehyde <=> 5-Hydroxyindoleacetate. 5-Hydroxyindoleacetaldehyde + NAD+ + H2O <=> 5-Hydroxyindoleacetate + H+ + NADH (R04903, EC 1.2.1.3). Catalysed by aldehyde dehydrogenase (NAD+): MishRS11D_14580.
L-Selenocystathionine <=> Selenohomocysteine. L-Selenocystathionine + H2O <=> Selenohomocysteine + Ammonia + Pyruvate (R04941, EC 4.4.1.13). Catalysed by cysteine-S-conjugate beta-lyase: MishRS11D_23600.
Selenohomocysteine <=> L-Selenomethionine. Selenohomocysteine + 5-Methyltetrahydropteroyltri-L-glutamate <=> L-Selenomethionine + Tetrahydropteroyltri-L-glutamate (R09365, EC 2.1.1.13, 2.1.1.14). Catalysed by 5-methyltetrahydrofolate--homocysteine methyltransferase: metH; 5-methyltetrahydropteroyltriglutamate--homocysteine methyltransferase: metE.
L-Selenomethionine <=> Selenomethionyl-tRNA(Met). ATP + L-Selenomethionine + tRNA(Met) <=> AMP + Diphosphate + Selenomethionyl-tRNA(Met) (R04773, EC 6.1.1.10). Catalysed by methionyl-tRNA synthetase: metG (MishRS11D_16710).
Guanosine 3'-phosphate <=> Guanosine. Guanosine 3'-phosphate + H2O <=> Guanosine + Orthophosphate (R02148, EC 3.1.3.6). Catalysed by 5'/3'-nucleotidase: surE.
trans-3-Chloroacrylic acid <=> trans-3-Chloroallyl aldehyde. trans-3-Chloroallyl aldehyde + H2O <=> trans-3-Chloroacrylic acid + 2 H+ (R05237, EC 1.2.1.3). Catalysed by aldehyde dehydrogenase (NAD+): MishRS11D_14580.
cis-3-Chloroacrylic acid <=> cis-3-Chloroallyl aldehyde. cis-3-Chloroallyl aldehyde + H2O <=> cis-3-Chloroacrylic acid + 2 H+ (R05238, EC 1.2.1.3). Catalysed by aldehyde dehydrogenase (NAD+): MishRS11D_14580.
Chloroacetic acid <=> Chloroacetaldehyde. Chloroacetaldehyde + NAD+ + H2O <=> Chloroacetic acid + NADH + H+ (R05286, EC 1.2.1.3). Catalysed by aldehyde dehydrogenase (NAD+): MishRS11D_14580.
Chloroacetaldehyde <=> 2-Chloroethanol. 2-Chloroethanol + 2 Ferricytochrome cL <=> Chloroacetaldehyde + 2 Ferrocytochrome cL + 2 H+ (R09128, EC 1.1.2.7). Catalysed by methanol dehydrogenase (cytochrome c) subunit 1: MishRS11D_34140; methanol dehydrogenase (cytochrome c) subunit 2: MishRS11D_34170.
Chloroacetic acid <=> Glycolate. Chloroacetic acid + H2O <=> Glycolate + Hydrochloric acid (R05287, EC 3.8.1.2). Catalysed by 2-haloacid dehalogenase: MishRS11D_44680.
cis-2-Chloro-4-carboxymethylenebut-2-en-1,4-olide <=> 2-Chloromaleylacetate. cis-2-Chloro-4-carboxymethylenebut-2-en-1,4-olide + H2O <=> 2-Chloromaleylacetate (R05511, EC 3.1.1.45). Catalysed by carboxymethylenebutenolidase: MishRS11D_41280.
4-Fluoromuconolactone <=> 2-Maleylacetate. 4-Fluoromuconolactone + H2O <=> 2-Maleylacetate + Hydrofluoric acid (R08121, EC 3.1.1.45). Catalysed by carboxymethylenebutenolidase: MishRS11D_41280.
Ethanol <=> Acetaldehyde. Ethanol + 2 Ferricytochrome cL <=> Acetaldehyde + 2 Ferrocytochrome cL + 2 H+ (R09127, EC 1.1.2.7). Catalysed by methanol dehydrogenase (cytochrome c) subunit 1: MishRS11D_34140; methanol dehydrogenase (cytochrome c) subunit 2: MishRS11D_34170.
Linamarin <=> Acetone cyanohydrin. Linamarin + H2O <=> Acetone cyanohydrin + beta-D-Glucose (R10040, EC 3.2.1.21). Catalysed by beta-glucosidase: MishRS11D_35480.
(S)-2-Aminobutanoate <=> 2-Oxobutanoate. (S)-2-Aminobutanoate + 2-Oxoglutarate <=> 2-Oxobutanoate + L-Glutamate (R10991, EC 2.6.1.42). Catalysed by branched-chain amino acid aminotransferase: ilvE.
(S)-2-Aminobutanoate <=> gamma-L-Glutamyl-L-2-aminobutyrate. ATP + L-Glutamate + (S)-2-Aminobutanoate <=> ADP + Orthophosphate + gamma-L-Glutamyl-L-2-aminobutyrate (R10993, EC 6.3.2.2). Catalysed by glutamate---cysteine ligase: gshA.
gamma-L-Glutamyl-L-2-aminobutyrate <=> Ophthalmate. ATP + gamma-L-Glutamyl-L-2-aminobutyrate + Glycine <=> ADP + Orthophosphate + Ophthalmate (R10994, EC 6.3.2.3). Catalysed by glutathione synthase: gshB.
Acyl-[acyl-carrier protein] <=> Acyl phosphate. Acyl-[acyl-carrier protein] + Orthophosphate <=> Acyl phosphate + Acyl-carrier protein (R12240, EC 2.3.1.274). Catalysed by phosphate acyltransferase: plsX (MishRS11D_17470).
Daidzin <=> Daidzein. Daidzin + H2O <=> Daidzein + beta-D-Glucose (R13051, EC 3.2.1.21). Catalysed by beta-glucosidase: MishRS11D_35480.
Acyl-[acyl-carrier protein] + Malonyl-[acyl-carrier protein] <=> 3-Oxoacyl-[acyl-carrier protein] + CO2 + Acyl-carrier protein (R02768, EC 2.3.1.179, 2.3.1.41). Catalysed by 3-oxoacyl-[acyl-carrier-protein] synthase I: fabF, fabB; 3-oxoacyl-[acyl-carrier-protein] synthase II: fabF1.

Other genes on the map
petA (MishRS11D_14370): ubiquinol-cytochrome c reductase iron-sulfur subunit [K00411; EC 7.1.1.8]
MishRS11D_14360: cytochrome b [K00412]
MishRS11D_14350: cytochrome c [K00413]
ybgT (MishRS11D_34630): cyd operon protein YbgT [K00424; EC 7.1.1.7]
atpB_1 (MishRS11D_00520): ATP synthase subunit a [K02108]
atpB_2 (MishRS11D_26030): ATP synthase subunit a [K02108]
atpF_1 (MishRS11D_00500): ATP synthase subunit b [K02109]
atpF_2 (MishRS11D_26050): ATP synthase subunit b [K02109]
atpE (MishRS11D_00510): ATP synthase subunit c [K02110]
MishRS11D_26040: hypothetical protein [K02110]
atpA2 (MishRS11D_00480): ATP synthase subunit alpha 2 [K02111; EC 7.1.2.2, 7.2.2.1]
atpA1 (MishRS11D_26060): ATP synthase subunit alpha 1 [K02111; EC 7.1.2.2, 7.2.2.1]
atpD_1 (MishRS11D_00460): ATP synthase subunit beta [K02112; EC 7.1.2.2, 7.2.2.1]
atpD_2 (MishRS11D_31030): ATP synthase subunit beta [K02112; EC 7.1.2.2, 7.2.2.1]
atpH (MishRS11D_00490): ATP synthase subunit delta [K02113]
atpC_1 (MishRS11D_00450): ATP synthase epsilon chain [K02114]
MishRS11D_26010: hypothetical protein [K02114]
atpC_2 (MishRS11D_30120): ATP synthase epsilon chain [K02114]
atpG (MishRS11D_00470): ATP synthase gamma chain [K02115]
MishRS11D_26070: hypothetical protein [K02115]
ctaG (MishRS11D_04770): cytochrome c oxidase assembly protein [K02258]
coxA (MishRS11D_04760): cytochrome c oxidase subunit 1 [K02274; EC 7.1.1.9]
MishRS11D_09790: cytochrome c oxidase subunit 1 [K02274; EC 7.1.1.9]
MishRS11D_28990: cytochrome c oxidase subunit 1 [K02274; EC 7.1.1.9]
MishRS11D_04750: hypothetical protein [K02275; EC 7.1.1.9]
MishRS11D_09800: cytochrome c oxidase subunit II [K02275; EC 7.1.1.9]
MishRS11D_29000: hypothetical protein [K02275; EC 7.1.1.9]
cox3 (MishRS11D_04780): cytochrome c oxidase subunit III [K02276; EC 7.1.1.9]
MishRS11D_28980: hypothetical protein [K02276; EC 7.1.1.9]
waaC (MishRS11D_04260): heptosyltransferase I [K02841; EC 2.4.99.23]
MishRS11D_00740: glycosyl transferase [K02843; EC 2.4.99.24]
ftsI (MishRS11D_06420): penicillin-binding protein 3 [K03587; EC 3.4.16.4]
mtgA (MishRS11D_14460): monofunctional biosynthetic peptidoglycan transglycosylase [K03814; EC 2.4.99.28]
ndh (MishRS11D_16910): NADH dehydrogenase [K03885; EC 1.6.5.9]
MishRS11D_40690: pyridine nucleotide-disulfide oxidoreductase [K03885; EC 1.6.5.9]
mrcB (MishRS11D_31210): penicillin-binding protein 1B [K05365; EC 2.4.99.28, 3.4.16.4]
mrcA (MishRS11D_36100): penicillin-binding protein 1A [K05366; EC 2.4.99.28, 3.4.16.4]
pbpC (MishRS11D_01840): penicillin-binding protein 1C [K05367; EC 2.4.99.28]
pbpA (MishRS11D_37050): penicillin-binding protein 2 [K05515; EC 3.4.16.4]
MishRS11D_39950: D-alanyl-D-alanine carboxypeptidase [K07258; EC 3.4.16.4]
MishRS11D_34150: amino acid ABC transporter substrate-binding protein [K16254]
MishRS11D_34160: hypothetical protein [K16255]
MishRS11D_27810: hypothetical protein [K16256]
MishRS11D_34210: hypothetical protein [K16256]
MishRS11D_27820: hypothetical protein [K16257]
MishRS11D_34220: hypothetical protein [K16257]
MishRS11D_27830: hypothetical protein [K16258]
MishRS11D_34230: hypothetical protein [K16258]
MishRS11D_27840: hypothetical protein [K16259]
MishRS11D_34240: hypothetical protein [K16259]
MishRS11D_34250: hypothetical protein [K16260]

The pathway described above: Metabolic pathways - Methylomagnum ishizawai
KEGG pathway misz01100

Modules complete in this genome
Valine/isoleucine biosynthesis, pyruvate => valine / 2-oxobutanoate => isoleucine (M00019)
Cysteine biosynthesis, serine => cysteine (M00021)
Shikimate pathway, phosphoenolpyruvate + erythrose-4P => chorismate (M00022)
Tryptophan biosynthesis, chorismate => tryptophan (M00023)
Tetrahydrofolate biosynthesis, GTP => THF (M00126)
Histidine biosynthesis, PRPP => histidine (M00026)
Ornithine biosynthesis, glutamate => ornithine (M00028)
De novo purine biosynthesis, PRPP + glutamine => IMP (M00048)
Adenine ribonucleotide biosynthesis, IMP => ADP,ATP (M00049)
Guanine ribonucleotide biosynthesis, IMP => GDP,GTP (M00050)
Pyrimidine ribonucleotide biosynthesis, UMP => UDP/UTP,CDP/CTP (M00052)
Deoxyribonucleotide biosynthesis, ADP/GDP/CDP/UDP => dATP/dGTP/dCTP/dUTP (M00053)
beta-Oxidation, acyl-CoA synthesis (M00086)
CMP-KDO biosynthesis, ribulose-5P => CMP-KDO (M00063)
C1-unit interconversion, prokaryotes (M00140)
Cytochrome bd ubiquinol oxidase (M00153)
NADH:quinone oxidoreductase, prokaryotes (M00144)
Succinate dehydrogenase, prokaryotes (M00149)
Citrate cycle, first carbon oxidation, oxaloacetate => 2-oxoglutarate (M00010)
Citrate cycle, second carbon oxidation, 2-oxoglutarate => oxaloacetate (M00011)
Glycolysis, core module involving three-carbon compounds (M00002)
Pentose phosphate pathway (Pentose phosphate cycle) (M00004)
PRPP biosynthesis, ribose-5P => PRPP (M00005)
Pentose phosphate pathway, oxidative phase, glucose-6P => ribulose-5P (M00006)
NAD biosynthesis, aspartate => quinolinate => NAD (M00115)
Glutathione biosynthesis, glutamate => glutathione (M00118)
Pantothenate biosynthesis, valine/L-aspartate => pantothenate (M00119)
Pentose phosphate pathway, non-oxidative phase, fructose-6P => ribose-5P (M00007)
Citrate cycle (TCA cycle, Krebs cycle) (M00009)
Proline biosynthesis, glutamate => proline (M00015)
Lysine biosynthesis, succinyl-DAP pathway, aspartate => lysine (M00016)
Coenzyme A biosynthesis, pantothenate => CoA (M00120)
Heme biosynthesis, plants and bacteria, glutamate => heme (M00121)
Biotin biosynthesis, pimeloyl-ACP/CoA => biotin (M00123)
Cytochrome bc1 complex respiratory unit (M00151)
Cytochrome c oxidase, prokaryotes (M00155)
UDP-Glc biosynthesis, Glc => UDP-Glc (M00549)
Glycine cleavage system (M00621)
Assimilatory nitrate reduction, nitrate => ammonia (M00531)
UDP-Gal biosynthesis, Gal => UDP-Gal (M00554)
Isoleucine biosynthesis, threonine => 2-oxobutanoate => isoleucine (M00570)
Pimeloyl-ACP biosynthesis, BioC-BioH pathway, malonyl-ACP => pimeloyl-ACP (M00572)
F-type ATPase, prokaryotes and chloroplasts (M00157)
Phosphate acetyltransferase-acetate kinase pathway, acetyl-CoA => acetate (M00579)
Pentose phosphate pathway, archaea, fructose-6P => ribose-5P (M00580)
Leucine biosynthesis, 2-oxoisovalerate => 2-oxoisocaproate (M00432)
Methane oxidation, methanotroph, methane => formaldehyde (M00174)
Fatty acid biosynthesis, initiation (M00082)
Fatty acid biosynthesis, elongation (M00083)
Pyruvate oxidation, pyruvate => acetyl-CoA (M00307)
Phosphatidylcholine (PC) biosynthesis, PE => PC (M00091)
Phosphatidylethanolamine (PE) biosynthesis, PA => PS => PE (M00093)
Reductive pentose phosphate cycle (Calvin cycle) (M00165)
Arginine biosynthesis, ornithine => arginine (M00844)
Siroheme biosynthesis, glutamyl-tRNA => siroheme (M00846)
dTDP-L-Rha biosynthesis, Glc-1P => dTDP-L-Rha (M00793)
Glycogen biosynthesis, glucose-1P => glycogen/starch (M00854)
Lipoic acid biosynthesis, plants and bacteria, octanoyl-ACP => dihydrolipoyl-E2/H (M00881)
Molybdenum cofactor biosynthesis, GTP => molybdenum cofactor (M00880)
Pyrimidine deoxyribonucleotide biosynthesis, UDP => dTTP (M00938)
UDP-GlcNAc biosynthesis, prokaryotes, Fru-6P => UDP-GlcNAc (M00909)
UDP-MurNAc biosynthesis, Fru-6P => UDP-MurNAc (M00995)
GDP-L-Fuc biosynthesis, GDP-Man => GDP-L-Fuc (M01016)
PreQ1 biosynthesis, GTP => 7-Aminomethyl-7-deazaguanine (M00988)
UDP-GlcA/GalA biosynthesis, UDP-Glc => UDP-GlcA => UDP-GalA (M00999)
UDP-Galf biosynthesis, UDP-Glc => UDP-Galf (M01004)
Sulfide oxidation, sulfide => sulfur (M00985)
GDP-Man biosynthesis, Fru-6P => GDP-Man (M01000)

Related pathways
Glycolysis / Gluconeogenesis; Citrate cycle (TCA cycle); Pentose phosphate pathway; Pentose and glucuronate interconversions; Fructose and mannose metabolism; Galactose metabolism; Ascorbate and aldarate metabolism; Fatty acid biosynthesis; Fatty acid degradation; Steroid biosynthesis; Ubiquinone and other terpenoid-quinone biosynthesis; Oxidative phosphorylation; Arginine biosynthesis; Purine metabolism; Pyrimidine metabolism; Alanine, aspartate and glutamate metabolism; Glycine, serine and threonine metabolism; Monobactam biosynthesis; Cysteine and methionine metabolism; Valine, leucine and isoleucine degradation; Valine, leucine and isoleucine biosynthesis; Lysine biosynthesis; Lysine degradation; Penicillin and cephalosporin biosynthesis; Arginine and proline metabolism; Carbapenem biosynthesis; Histidine metabolism; Tyrosine metabolism; Phenylalanine metabolism; Chlorocyclohexane and chlorobenzene degradation; Benzoate degradation; Fluorobenzoate degradation; Tryptophan metabolism; Phenylalanine, tyrosine and tryptophan biosynthesis; Novobiocin biosynthesis; beta-Alanine metabolism; Taurine and hypotaurine metabolism; Selenocompound metabolism; Cyanoamino acid metabolism; D-Amino acid metabolism; Glutathione metabolism; Starch and sucrose metabolism; Amino sugar and nucleotide sugar metabolism; Streptomycin biosynthesis; Polyketide sugar unit biosynthesis; Acarbose and validamycin biosynthesis; Lipopolysaccharide biosynthesis; O-Antigen nucleotide sugar biosynthesis; Exopolysaccharide biosynthesis; Peptidoglycan biosynthesis; Teichoic acid biosynthesis; Glycerolipid metabolism; Inositol phosphate metabolism; Glycerophospholipid metabolism; Pyruvate metabolism; Toluene degradation; Chloroalkane and chloroalkene degradation; Aminobenzoate degradation; Glyoxylate and dicarboxylate metabolism; Nitrotoluene degradation; Propanoate metabolism; Butanoate metabolism; C5-Branched dibasic acid metabolism; One carbon pool by folate; Methane metabolism; Thiamine metabolism; Riboflavin metabolism; Vitamin B6 metabolism; Nicotinate and nicotinamide metabolism; Pantothenate and CoA biosynthesis; Biotin metabolism; Lipoic acid metabolism; Folate biosynthesis; Porphyrin metabolism; Terpenoid backbone biosynthesis; Carotenoid biosynthesis; Sesquiterpenoid and triterpenoid biosynthesis; Nitrogen metabolism; Sulfur metabolism; Degradation of flavonoids; Biosynthesis of various other secondary metabolites; Biosynthesis of various plant secondary metabolites
